De Novo Triacylglycerol Biosynthesis TG(22:0/i-18:0/8:0) (PW144066)

Organism: Mus musculus
Category: Metabolic
Propagated by homology from PW037566

Reactions among these elements:
1. Dihydroxyacetone phosphate + NADH => Glycerol 3-phosphate + NAD; catalysed by Glycerol-3-phosphate dehydrogenase [NAD(+)], cytoplasmic (Gpd1)
2. Docosanoyl-CoA + Glycerol 3-phosphate => Coenzyme A + LysoPA(22:0/0:0); catalysed by Glycerol-3-phosphate acyltransferase (Gpam)
3. LysoPA(22:0/0:0) + Isooctadecanoyl-CoA => Coenzyme A + PA(22:0/i-18:0); catalysed by 1-Acyl-sn-glycerol-3-phosphate acyltransferase (Agpat2)
4. PA(22:0/i-18:0) + Water => DG(22:0/i-18:0/0:0) + Phosphate; catalysed by Phosphatidate phosphatase (Lpin1)
5. DG(22:0/i-18:0/0:0) + Octanoyl-CoA => TG(22:0/i-18:0/8:0) + Coenzyme A; catalysed by Diacylglycerol O-acyltransferase

Proteins:
Glycerol-3-phosphate dehydrogenase [NAD(+)], cytoplasmic (Gpd1, P13707); Glycerol-3-phosphate dehydrogenase [NAD(+)], cytoplasmic (Gpd1, Q5DTS5); Glycerol-3-phosphate acyltransferase; 1-acyl-sn-glycerol-3-phosphate acyltransferase

Genes in the diagram:
Gpam, Agpat1, Lpin1, Dgat1

Metabolites:
Coenzyme A; DG(22:0/i-18:0/0:0); Dihydroxyacetone phosphate; Docosanoyl-CoA; Glycerol 3-phosphate; Hydrogen Ion; Isooctadecanoyl-CoA; LysoPA(22:0/0:0); NAD; NADH; Octanoyl-CoA; PA(22:0/i-18:0); Phosphate; TG(22:0/i-18:0/8:0); Water

Summary:
A triglyceride (TG, triacylglycerol, TAG, or triacylglyceride) is an ester derived from glycerol and three fatty acids. Triglycerides are the main constituents of body fat in humans and other animals, as well as vegetable fat. They are also present in the blood to enable the bidirectional transference of adipose fat and blood glucose from the liver, and are a major component of human skin oils. (Wikipedia) De novo biosynthesis of triglycerides is also known as the phosphatidic acid pathway, and it is mainly associated with the liver and adipose tissue. All membrane-localized enzymes are coloured dark green in the image. First, dihydroxyacetone phosphate (or glycerone phosphate) from glycolysis is used by the cytosolic enzyme glycerol-3-phosphate dehydrogenase [NAD(+)] to synthesize sn-glycerol 3-phosphate. Second, the mitochondrial outer membrane enzyme glycerol-3-phosphate acyltransferase esterifies an acyl-group to the sn-1 position of sn-glycerol 3-phosphate to form 1-acyl-sn-glycerol 3-phosphate (lysophosphatidic acid or LPA). The next three steps are localized to the endoplasmic reticulum membrane. The enzyme 1-acyl-sn-glycerol-3-phosphate acyltransferase converts LPA into phosphatidic acid (1,2-diacyl-sn-glycerol 3-phosphate) by esterifying an acyl-group to the sn-2 position of the glycerol backbone. Next, magnesium-dependent phosphatidate phosphatase catalyzes the conversion of phosphatidic acid into diacylglycerol. Last, the enzyme diacylglycerol O-acyltransferase synthesizes triacylglycerol from diacylglycerol and a fatty acyl-CoA.